# Metabolic pathways - Corynebacterium terpenotabidum (part 2 of 6)
KEGG pathway cter01100
Organism: Corynebacterium terpenotabidum (Prokaryotes > Bacteria > Actinomycetota > Corynebacterium)
Projected from a reference pathway through KEGG orthologs, so not all of it need apply to this organism.

Valine/isoleucine biosynthesis, pyruvate => valine / 2-oxobutanoate => isoleucine (module M00019, complete in this genome):
(9) (R)-2,3-Dihydroxy-3-methylpentanoate <=> (S)-3-Methyl-2-oxopentanoic acid. (R)-2,3-Dihydroxy-3-methylpentanoate <=> (S)-3-Methyl-2-oxopentanoic acid + H2O (R05070, EC 4.2.1.9). Catalysed by dihydroxy-acid dehydratase: A606_07210.
(10) (S)-3-Methyl-2-oxopentanoic acid <=> L-Isoleucine. L-Isoleucine + 2-Oxoglutarate <=> (S)-3-Methyl-2-oxopentanoic acid + L-Glutamate (R02199, EC 2.6.1.42). Catalysed by branched-chain amino acid aminotransferase: A606_04475.

Glycolysis (Embden-Meyerhof pathway), glucose => pyruvate (module M00001, complete in this genome):
(1) alpha-D-Glucose <=> alpha-D-Glucose 6-phosphate. ATP + alpha-D-Glucose <=> ADP + alpha-D-Glucose 6-phosphate (R01786, EC 2.7.1.2). Catalysed by glucokinase: A606_04555. Alternatively: Polyphosphate + alpha-D-Glucose <=> Polyphosphate + alpha-D-Glucose 6-phosphate (R02189, EC 2.7.1.63). Catalysed by polyphosphate glucokinase: A606_06280.
(2) alpha-D-Glucose 6-phosphate <=> D-Fructose 6-phosphate. Reaction R13199 (pgi), as in step 9 of module M00004.
(3) D-Fructose 6-phosphate <=> D-Fructose 1,6-bisphosphate. ATP + D-Fructose 6-phosphate <=> ADP + D-Fructose 1,6-bisphosphate (R00756, EC 2.7.1.11). Catalysed by ATP-dependent phosphofructokinase / diphosphate-dependent phosphofructokinase: A606_07245.
(4) D-Fructose 1,6-bisphosphate <=> Glycerone phosphate + D-Glyceraldehyde 3-phosphate (R01068, EC 4.1.2.13). Catalysed by fructose-bisphosphate aldolase, class II: A606_01525.
(5) Glycerone phosphate <=> D-Glyceraldehyde 3-phosphate. D-Glyceraldehyde 3-phosphate <=> Glycerone phosphate (R01015, EC 5.3.1.1). Catalysed by triosephosphate isomerase (TIM): A606_05805.
(6) D-Glyceraldehyde 3-phosphate <=> 3-Phospho-D-glyceroyl phosphate. D-Glyceraldehyde 3-phosphate + Orthophosphate + NAD+ <=> 3-Phospho-D-glyceroyl phosphate + NADH + H+ (R01061, EC 1.2.1.12). Catalysed by glyceraldehyde 3-phosphate dehydrogenase (phosphorylating): A606_05815, A606_07505.
(7) 3-Phospho-D-glyceroyl phosphate <=> 3-Phospho-D-glycerate. ATP + 3-Phospho-D-glycerate <=> ADP + 3-Phospho-D-glyceroyl phosphate (R01512, EC 2.7.2.3). Catalysed by phosphoglycerate kinase: pgk (A606_05810).
(8) 3-Phospho-D-glycerate <=> 2-Phospho-D-glycerate. 2-Phospho-D-glycerate <=> 3-Phospho-D-glycerate (R01518, EC 5.4.2.11). Catalysed by 2,3-bisphosphoglycerate-dependent phosphoglycerate mutase: A606_10185.
(9) 2-Phospho-D-glycerate <=> Phosphoenolpyruvate. 2-Phospho-D-glycerate <=> Phosphoenolpyruvate + H2O (R00658, EC 4.2.1.11). Catalysed by enolase 1/2/3: eno (A606_08045).
(10) Phosphoenolpyruvate <=> Pyruvate. ATP + Pyruvate <=> ADP + Phosphoenolpyruvate (R00200, EC 2.7.1.40). Catalysed by pyruvate kinase: A606_04925.

Histidine biosynthesis, PRPP => histidine (module M00026, complete in this genome):
(1) 5-Phospho-alpha-D-ribose 1-diphosphate <=> 1-(5-Phospho-D-ribosyl)-ATP. 1-(5-Phospho-D-ribosyl)-ATP + Diphosphate <=> ATP + 5-Phospho-alpha-D-ribose 1-diphosphate (R01071, EC 2.4.2.17). Catalysed by ATP phosphoribosyltransferase: hisG (A606_05585).
(2) 1-(5-Phospho-D-ribosyl)-ATP <=> Phosphoribosyl-AMP. 1-(5-Phospho-D-ribosyl)-ATP + H2O <=> Phosphoribosyl-AMP + Diphosphate (R04035, EC 3.6.1.31). Catalysed by phosphoribosyl-ATP pyrophosphohydrolase: A606_05590.
(3) Phosphoribosyl-AMP <=> 5-(5-Phospho-D-ribosylaminoformimino)-1-(5-phosphoribosyl)-imidazole-4-carboxamide. Phosphoribosyl-AMP + H2O <=> 5-(5-Phospho-D-ribosylaminoformimino)-1-(5-phosphoribosyl)-imidazole-4-carboxamide (R04037, EC 3.5.4.19). Catalysed by phosphoribosyl-AMP cyclohydrolase: A606_04890.
(4) 5-(5-Phospho-D-ribosylaminoformimino)-1-(5-phosphoribosyl)-imidazole-4-carboxamide <=> N-(5'-Phospho-D-1'-ribulosylformimino)-5-amino-1-(5''-phospho-D-ribosyl)-4-imidazolecarboxamide (R04640, EC 5.3.1.16). Catalysed by phosphoribosyl isomerase A: A606_04875.
(5) N-(5'-Phospho-D-1'-ribulosylformimino)-5-amino-1-(5''-phospho-D-ribosyl)-4-imidazolecarboxamide <=> D-erythro-1-(Imidazol-4-yl)glycerol 3-phosphate. N-(5'-Phospho-D-1'-ribulosylformimino)-5-amino-1-(5''-phospho-D-ribosyl)-4-imidazolecarboxamide + L-Glutamine <=> D-erythro-1-(Imidazol-4-yl)glycerol 3-phosphate + 1-(5'-Phosphoribosyl)-5-amino-4-imidazolecarboxamide + L-Glutamate (R04558, EC 4.3.2.10). Catalysed by imidazole glycerol-phosphate synthase subunit HisF: A606_04885; imidazole glycerol-phosphate synthase subunit HisH: hisH (A606_04870).
(6) D-erythro-1-(Imidazol-4-yl)glycerol 3-phosphate <=> 3-(Imidazol-4-yl)-2-oxopropyl phosphate. D-erythro-1-(Imidazol-4-yl)glycerol 3-phosphate <=> 3-(Imidazol-4-yl)-2-oxopropyl phosphate + H2O (R03457, EC 4.2.1.19). Catalysed by imidazoleglycerol-phosphate dehydratase: hisB (A606_04860).
(7) 3-(Imidazol-4-yl)-2-oxopropyl phosphate <=> L-Histidinol phosphate. L-Histidinol phosphate + 2-Oxoglutarate <=> 3-(Imidazol-4-yl)-2-oxopropyl phosphate + L-Glutamate (R03243, EC 2.6.1.9). Catalysed by histidinol-phosphate aminotransferase: A606_04855, A606_10865.
(8) L-Histidinol phosphate <=> L-Histidinol. L-Histidinol phosphate + H2O <=> L-Histidinol + Orthophosphate (R03013, EC 3.1.3.15). Catalysed by histidinol-phosphatase: A606_02975.
(9) L-Histidinol <=> L-Histidinal. L-Histidinol + NAD+ <=> L-Histidinal + NADH + H+ (R03012, EC 1.1.1.23). Catalysed by histidinol dehydrogenase: hisD (A606_04850).
(10) L-Histidinal <=> L-Histidine. L-Histidinal + H2O + NAD+ <=> L-Histidine + NADH + H+ (R01163, EC 1.1.1.23). Catalysed by histidinol dehydrogenase: hisD.

Lysine biosynthesis, succinyl-DAP pathway, aspartate => lysine (module M00016, complete in this genome):
(1) L-Aspartate <=> 4-Phospho-L-aspartate. ATP + L-Aspartate <=> ADP + 4-Phospho-L-aspartate (R00480, EC 2.7.2.4). Catalysed by aspartate kinase: A606_10605.
(2) 4-Phospho-L-aspartate <=> L-Aspartate 4-semialdehyde. L-Aspartate 4-semialdehyde + Orthophosphate + NADP+ <=> 4-Phospho-L-aspartate + NADPH + H+ (R02291, EC 1.2.1.11). Catalysed by aspartate-semialdehyde dehydrogenase: A606_10600.
(3) L-Aspartate 4-semialdehyde <=> (2S,4S)-4-Hydroxy-2,3,4,5-tetrahydrodipicolinate. L-Aspartate 4-semialdehyde + Pyruvate <=> (2S,4S)-4-Hydroxy-2,3,4,5-tetrahydrodipicolinate + H2O (R10147, EC 4.3.3.7). Catalysed by 4-hydroxy-tetrahydrodipicolinate synthase: A606_06535.
(4) (2S,4S)-4-Hydroxy-2,3,4,5-tetrahydrodipicolinate <=> 2,3,4,5-Tetrahydrodipicolinate. 2,3,4,5-Tetrahydrodipicolinate + NAD+ + H2O <=> (2S,4S)-4-Hydroxy-2,3,4,5-tetrahydrodipicolinate + NADH + H+ (R04198, EC 1.17.1.8). Catalysed by 4-hydroxy-tetrahydrodipicolinate reductase: A606_06545. Alternatively: 2,3,4,5-Tetrahydrodipicolinate + NADP+ + H2O <=> (2S,4S)-4-Hydroxy-2,3,4,5-tetrahydrodipicolinate + NADPH + H+ (R04199, EC 1.17.1.8). Catalysed by 4-hydroxy-tetrahydrodipicolinate reductase: A606_06545.
(5) 2,3,4,5-Tetrahydrodipicolinate <=> N-Succinyl-2-L-amino-6-oxoheptanedioate. Succinyl-CoA + 2,3,4,5-Tetrahydrodipicolinate + H2O <=> CoA + N-Succinyl-2-L-amino-6-oxoheptanedioate (R04365, EC 2.3.1.117). Catalysed by 2,3,4,5-tetrahydropyridine-2,6-dicarboxylate N-succinyltransferase: A606_07610.
(6) N-Succinyl-2-L-amino-6-oxoheptanedioate <=> N-Succinyl-LL-2,6-diaminoheptanedioate. N-Succinyl-LL-2,6-diaminoheptanedioate + 2-Oxoglutarate <=> N-Succinyl-2-L-amino-6-oxoheptanedioate + L-Glutamate (R04475, EC 2.6.1.17). Catalysed by acetylornithine/N-succinyldiaminopimelate aminotransferase: argD (A606_05095); N-succinyldiaminopimelate aminotransferase: A606_02730.
(7) N-Succinyl-LL-2,6-diaminoheptanedioate <=> LL-2,6-Diaminoheptanedioate. N-Succinyl-LL-2,6-diaminoheptanedioate + H2O <=> Succinate + LL-2,6-Diaminoheptanedioate (R02734, EC 3.5.1.18). Catalysed by succinyl-diaminopimelate desuccinylase: A606_07600.
(8) LL-2,6-Diaminoheptanedioate <=> meso-2,6-Diaminoheptanedioate (R02735, EC 5.1.1.7). Catalysed by diaminopimelate epimerase: dapF (A606_06420).
(9) meso-2,6-Diaminoheptanedioate <=> L-Lysine. meso-2,6-Diaminoheptanedioate <=> L-Lysine + CO2 (R00451, EC 4.1.1.20). Catalysed by diaminopimelate decarboxylase: A606_07455.

Gluconeogenesis, oxaloacetate => fructose-6P (module M00003, complete in this genome):
(1) Oxaloacetate <=> Phosphoenolpyruvate. GTP + Oxaloacetate <=> GDP + Phosphoenolpyruvate + CO2 (R00431, EC 4.1.1.32). Catalysed by phosphoenolpyruvate carboxykinase (GTP): A606_01115. Alternatively: ITP + Oxaloacetate <=> IDP + Phosphoenolpyruvate + CO2 (R00726, EC 4.1.1.32). Catalysed by phosphoenolpyruvate carboxykinase (GTP): A606_01115.
(2) Phosphoenolpyruvate <=> 2-Phospho-D-glycerate. Reaction R00658 (eno), as in step 9 of module M00001.
(3) 2-Phospho-D-glycerate <=> 3-Phospho-D-glycerate. Reaction R01518 (A606_10185), as in step 8 of module M00001.
(4) 3-Phospho-D-glycerate <=> 3-Phospho-D-glyceroyl phosphate. Reaction R01512 (pgk), as in step 7 of module M00001.
(5) 3-Phospho-D-glyceroyl phosphate <=> D-Glyceraldehyde 3-phosphate. Reaction R01061 (A606_05815, A606_07505), as in step 6 of module M00001.
(6) D-Glyceraldehyde 3-phosphate <=> Glycerone phosphate. Reaction R01015 (A606_05805), as in step 5 of module M00001.
(7) Glycerone phosphate + D-Glyceraldehyde 3-phosphate <=> D-Fructose 1,6-bisphosphate. Reaction R01068 (A606_01525), as in step 4 of module M00001.
(8) D-Fructose 1,6-bisphosphate <=> D-Fructose 6-phosphate. D-Fructose 1,6-bisphosphate + H2O <=> D-Fructose 6-phosphate + Orthophosphate (R00762, EC 3.1.3.11). Catalysed by fructose-1,6-bisphosphatase II: glpX (A606_07815).

Methionine biosynthesis, aspartate => homoserine => methionine (module M00017, complete in this genome):
(1) L-Aspartate <=> 4-Phospho-L-aspartate. Reaction R00480 (A606_10605), as in step 1 of module M00016.
(2) 4-Phospho-L-aspartate <=> L-Aspartate 4-semialdehyde. Reaction R02291 (A606_10600), as in step 2 of module M00016.
(3) L-Aspartate 4-semialdehyde <=> L-Homoserine. L-Homoserine + NAD+ <=> L-Aspartate 4-semialdehyde + NADH + H+ (R01773, EC 1.1.1.3). Catalysed by homoserine dehydrogenase: A606_07450. Alternatively: L-Homoserine + NADP+ <=> L-Aspartate 4-semialdehyde + NADPH + H+ (R01775, EC 1.1.1.3). Catalysed by homoserine dehydrogenase: A606_07450.
(4) L-Homoserine <=> O-Succinyl-L-homoserine. Succinyl-CoA + L-Homoserine <=> CoA + O-Succinyl-L-homoserine (R01777, EC 2.3.1.46). Catalysed by homoserine O-acetyltransferase/O-succinyltransferase: metX (A606_09125).
(5) O-Succinyl-L-homoserine <=> L-Cystathionine. O-Succinyl-L-homoserine + L-Cysteine <=> L-Cystathionine + Succinate (R03260, EC 2.5.1.48). Catalysed by cystathionine gamma-synthase: A606_11435.
(6) From the product of step 3: L-Homoserine <=> O-Phospho-L-homoserine. ATP + L-Homoserine <=> ADP + O-Phospho-L-homoserine (R01771, EC 2.7.1.39). Catalysed by homoserine kinase: A606_07445.
(7) O-Phospho-L-homoserine <=> L-Cystathionine. Reaction R13363. No gene is listed for this step.
(8) L-Cystathionine <=> L-Homocysteine. L-Cystathionine + H2O <=> L-Homocysteine + Ammonia + Pyruvate (R01286, EC 4.4.1.13). Catalysed by cysteine-S-conjugate beta-lyase: A606_04100.
(9) L-Homocysteine <=> L-Methionine. 5-Methyltetrahydropteroyltri-L-glutamate + L-Homocysteine <=> Tetrahydropteroyltri-L-glutamate + L-Methionine (R04405, EC 2.1.1.14). Catalysed by 5-methyltetrahydropteroyltriglutamate--homocysteine methyltransferase: A606_01645, A606_02725.

Heme biosynthesis, bacteria, glutamyl-tRNA => coproporphyrin III => heme (module M00926, complete in this genome):
(1) L-Glutamyl-tRNA(Glu) <=> (S)-4-Amino-5-oxopentanoate. L-Glutamyl-tRNA(Glu) + NADPH + H+ <=> (S)-4-Amino-5-oxopentanoate + tRNA(Glu) + NADP+ (R04109, EC 1.2.1.70). Catalysed by glutamyl-tRNA reductase: hemA (A606_10135).
(2) (S)-4-Amino-5-oxopentanoate <=> 5-Aminolevulinate. 5-Aminolevulinate <=> (S)-4-Amino-5-oxopentanoate (R02272, EC 5.4.3.8). Catalysed by glutamate-1-semialdehyde 2,1-aminomutase: A606_10090.
(3) 5-Aminolevulinate <=> Porphobilinogen. 2 5-Aminolevulinate <=> Porphobilinogen + 2 H2O (R00036, EC 4.2.1.24). Catalysed by porphobilinogen synthase: A606_10110.
(4) Porphobilinogen <=> Hydroxymethylbilane. 4 Porphobilinogen + H2O <=> Hydroxymethylbilane + 4 Ammonia (R00084, EC 2.5.1.61). Catalysed by hydroxymethylbilane synthase: A606_10130.
(5) Hydroxymethylbilane <=> Uroporphyrinogen III. Hydroxymethylbilane <=> Uroporphyrinogen III + H2O (R03165, EC 4.2.1.75). Catalysed by uroporphyrinogen III methyltransferase / synthase: A606_10125.
(6) Uroporphyrinogen III <=> Coproporphyrinogen III. Uroporphyrinogen III <=> Coproporphyrinogen III + 4 CO2 (R03197, EC 4.1.1.37). Catalysed by uroporphyrinogen decarboxylase: hemE (A606_06225).
(7) Coproporphyrinogen III <=> Coproporphyrin III. Coproporphyrinogen III + 3 Oxygen <=> Coproporphyrin III + 3 Hydrogen peroxide (R04178, EC 1.3.3.15). Catalysed by protoporphyrinogen/coproporphyrinogen III oxidase: A606_06220.
(8) Coproporphyrin III <=> Fe-coproporphyrin III. Fe-coproporphyrin III + 2 H+ <=> Coproporphyrin III + Fe2+ (R11329, EC 4.99.1.9). Catalysed by protoporphyrin/coproporphyrin ferrochelatase: hemH (A606_10595).
(9) Fe-coproporphyrin III <=> Heme. Fe-coproporphyrin III + 2 Hydrogen peroxide <=> Heme + 2 CO2 + 4 H2O (R11522, EC 1.3.98.5). Catalysed by hydrogen peroxide-dependent heme synthase: A606_06215.

Deoxyribonucleotide biosynthesis, ADP/GDP/CDP/UDP => dATP/dGTP/dCTP/dUTP (module M00053, complete in this genome):
(1) ADP <=> dADP. dADP + Thioredoxin disulfide + H2O <=> Thioredoxin + ADP (R02017, EC 1.17.4.1). Catalysed by ribonucleoside-diphosphate reductase alpha chain: A606_03180; ribonucleoside-diphosphate reductase beta chain: A606_03190.
(2) dADP <=> dATP. ATP + dADP <=> ADP + dATP (R01137, EC 2.7.4.6). Catalysed by nucleoside-diphosphate kinase: ndk (A606_03585).
(3) New starting compound: GDP <=> dGDP. dGDP + Thioredoxin disulfide + H2O <=> GDP + Thioredoxin (R02019, EC 1.17.4.1). Catalysed by ribonucleoside-diphosphate reductase alpha chain: A606_03180; ribonucleoside-diphosphate reductase beta chain: A606_03190.
(4) dGDP <=> dGTP. ATP + dGDP <=> ADP + dGTP (R01857, EC 2.7.4.6). Catalysed by nucleoside-diphosphate kinase: ndk.
(5) New starting compound: CDP <=> dCDP. dCDP + Thioredoxin disulfide + H2O <=> Thioredoxin + CDP (R02024, EC 1.17.4.1). Catalysed by ribonucleoside-diphosphate reductase alpha chain: A606_03180; ribonucleoside-diphosphate reductase beta chain: A606_03190.
(6) dCDP <=> dCTP. ATP + dCDP <=> ADP + dCTP (R02326, EC 2.7.4.6). Catalysed by nucleoside-diphosphate kinase: ndk.
(7) New starting compound: UDP <=> dUDP. dUDP + Thioredoxin disulfide + H2O <=> Thioredoxin + UDP (R02018, EC 1.17.4.1). Catalysed by ribonucleoside-diphosphate reductase alpha chain: A606_03180; ribonucleoside-diphosphate reductase beta chain: A606_03190.
(8) dUDP <=> dUTP. ATP + dUDP <=> ADP + dUTP (R02331, EC 2.7.4.6). Catalysed by nucleoside-diphosphate kinase: ndk.

Methylcitrate cycle (module M00982, complete in this genome):
(1) Oxaloacetate + Propanoyl-CoA <=> 2-Methylcitrate. 2-Methylcitrate + CoA <=> Propanoyl-CoA + Oxaloacetate + H2O (R00931, EC 2.3.3.5). Catalysed by 2-methylcitrate synthase: A606_02485.
(2) 2-Methylcitrate <=> 2-Methyl-trans-aconitate. Reaction R11263. No gene is listed for this step.
(3) 2-Methyl-trans-aconitate <=> (Z)-But-2-ene-1,2,3-tricarboxylate. Reaction R11264. No gene is listed for this step.
Alternative to steps 2-3: 2-Methylcitrate <=> (Z)-But-2-ene-1,2,3-tricarboxylate. 2-Methylcitrate <=> (Z)-But-2-ene-1,2,3-tricarboxylate + H2O (R04424, EC 4.2.1.79). Catalysed by 2-methylcitrate dehydratase: A606_02495.
(4) (Z)-But-2-ene-1,2,3-tricarboxylate <=> (2S,3R)-3-Hydroxybutane-1,2,3-tricarboxylate. (2S,3R)-3-Hydroxybutane-1,2,3-tricarboxylate <=> (Z)-But-2-ene-1,2,3-tricarboxylate + H2O (R04425, EC 4.2.1.99). Catalysed by aconitate hydratase A / 2-methylisocitrate dehydratase: A606_05660.
(5) (2S,3R)-3-Hydroxybutane-1,2,3-tricarboxylate <=> Succinate. (2S,3R)-3-Hydroxybutane-1,2,3-tricarboxylate <=> Pyruvate + Succinate (R00409, EC 4.1.3.30). Catalysed by isocitrate/methylisocitrate lyase: A606_10265; methylisocitrate lyase: A606_02490.
(6) Succinate <=> Fumarate. Reaction R02164 (sdhA, A606_10235, A606_10245), as in step 8 of module M00009.
(7) Fumarate <=> (S)-Malate. Reaction R01082 (fumC), as in step 9 of module M00009.
(8) (S)-Malate <=> Oxaloacetate. Reaction R00342 (A606_03520), as in step 10 of module M00009. Alternatively: Reaction R00361 (A606_06635), as in step 10 of module M00009.

C5 isoprenoid biosynthesis, mevalonate pathway (module M00095, complete in this genome):
(1) Acetyl-CoA <=> Acetoacetyl-CoA. Reaction R00238 (A606_00490, A606_01195, A606_05010), as in step 28 of module M00087.
(2) Acetoacetyl-CoA + Acetyl-CoA <=> (S)-3-Hydroxy-3-methylglutaryl-CoA. (S)-3-Hydroxy-3-methylglutaryl-CoA + CoA <=> Acetyl-CoA + H2O + Acetoacetyl-CoA (R01978, EC 2.3.3.10). Catalysed by hydroxymethylglutaryl-CoA synthase: A606_07965.
(3) (S)-3-Hydroxy-3-methylglutaryl-CoA <=> (R)-Mevalonate. (R)-Mevalonate + CoA + 2 NADP+ <=> (S)-3-Hydroxy-3-methylglutaryl-CoA + 2 NADPH + 2 H+ (R02082, EC 1.1.1.34). Catalysed by hydroxymethylglutaryl-CoA reductase (NADPH): A606_07960.
(4) (R)-Mevalonate <=> (R)-5-Phosphomevalonate. ATP + (R)-Mevalonate <=> ADP + (R)-5-Phosphomevalonate (R02245, EC 2.7.1.36). Catalysed by mevalonate kinase: A606_03530.
(5) (R)-5-Phosphomevalonate <=> (R)-5-Diphosphomevalonate. ATP + (R)-5-Phosphomevalonate <=> ADP + (R)-5-Diphosphomevalonate (R03245, EC 2.7.4.2). Catalysed by phosphomevalonate kinase: A606_03540.
(6) (R)-5-Diphosphomevalonate <=> Isopentenyl diphosphate. ATP + (R)-5-Diphosphomevalonate <=> ADP + Orthophosphate + Isopentenyl diphosphate + CO2 (R01121, EC 4.1.1.33). Catalysed by diphosphomevalonate decarboxylase: A606_03535.
(7) Isopentenyl diphosphate <=> Dimethylallyl diphosphate (R01123, EC 5.3.3.2). Catalysed by isopentenyl-diphosphate Delta-isomerase: A606_03545.

Pyrimidine deoxyribonucleotide biosynthesis, UDP => dTTP (module M00938, complete in this genome):
(1) UDP <=> dUDP. Reaction R02018 (A606_03180, A606_03190), as in step 7 of module M00053.
(2) dUDP <=> dUTP. Reaction R02331 (ndk), as in step 8 of module M00053.
(3) dUTP <=> dUMP. dUTP + H2O <=> dUMP + Diphosphate (R02100, EC 3.6.1.23). Catalysed by dUTP diphosphatase: dut (A606_06260).
(4) dUMP <=> dTMP. dUMP + 5,10-Methylenetetrahydrofolate <=> Dihydrofolate + dTMP (R02101, EC 2.1.1.45). Catalysed by thymidylate synthase: thyA (A606_02895). Alternatively: 5,10-Methylenetetrahydrofolate + dUMP + NADPH + H+ <=> Tetrahydrofolate + dTMP + NADP+ (R06613, EC 2.1.1.148). Catalysed by thymidylate synthase (FAD): thyX (A606_06540).
(5) dTMP <=> dTDP. ATP + dTMP <=> ADP + dTDP (R02094, EC 2.7.4.9). Catalysed by dTMP kinase: A606_08730.
(6) dTDP <=> dTTP. ATP + dTDP <=> ADP + dTTP (R02093, EC 2.7.4.6). Catalysed by nucleoside-diphosphate kinase: ndk.

UDP-MurNAc biosynthesis, Fru-6P => UDP-MurNAc (module M00995, complete in this genome):
(1) D-Fructose 6-phosphate <=> D-Glucosamine 6-phosphate. L-Glutamine + D-Fructose 6-phosphate <=> L-Glutamate + D-Glucosamine 6-phosphate (R00768, EC 2.6.1.16). Catalysed by glutamine---fructose-6-phosphate transaminase (isomerizing): A606_09330.
(2) D-Glucosamine 6-phosphate <=> alpha-D-Glucosamine 1-phosphate. alpha-D-Glucosamine 1-phosphate <=> D-Glucosamine 6-phosphate (R02060, EC 5.4.2.10). Catalysed by phosphoglucosamine mutase: glmM (A606_09355).
(3) alpha-D-Glucosamine 1-phosphate <=> N-Acetyl-alpha-D-glucosamine 1-phosphate. Acetyl-CoA + alpha-D-Glucosamine 1-phosphate <=> CoA + N-Acetyl-alpha-D-glucosamine 1-phosphate (R05332, EC 2.3.1.157). Catalysed by bifunctional UDP-N-acetylglucosamine pyrophosphorylase / glucosamine-1-phosphate N-acetyltransferase: glmU (A606_08070).
(4) N-Acetyl-alpha-D-glucosamine 1-phosphate <=> UDP-N-acetyl-alpha-D-glucosamine. UTP + N-Acetyl-alpha-D-glucosamine 1-phosphate <=> Diphosphate + UDP-N-acetyl-alpha-D-glucosamine (R00416, EC 2.7.7.23). Catalysed by bifunctional UDP-N-acetylglucosamine pyrophosphorylase / glucosamine-1-phosphate N-acetyltransferase: glmU.
(5) UDP-N-acetyl-alpha-D-glucosamine <=> UDP-N-acetyl-3-(1-carboxyvinyl)-D-glucosamine. Phosphoenolpyruvate + UDP-N-acetyl-alpha-D-glucosamine <=> UDP-N-acetyl-3-(1-carboxyvinyl)-D-glucosamine + Orthophosphate (R00660, EC 2.5.1.7). Catalysed by UDP-N-acetylglucosamine 1-carboxyvinyltransferase: A606_02710.
(6) UDP-N-acetyl-3-(1-carboxyvinyl)-D-glucosamine <=> UDP-N-acetylmuramate. UDP-N-acetylmuramate + NAD+ <=> UDP-N-acetyl-3-(1-carboxyvinyl)-D-glucosamine + NADH + H+ (R03191, EC 1.3.1.98). Catalysed by UDP-N-acetylmuramate dehydrogenase: murB (A606_10200). Alternatively: UDP-N-acetylmuramate + NADP+ <=> UDP-N-acetyl-3-(1-carboxyvinyl)-D-glucosamine + NADPH + H+ (R03192, EC 1.3.1.98). Catalysed by UDP-N-acetylmuramate dehydrogenase: murB.

Glyoxylate cycle (module M00012, complete in this genome):
(1) Acetyl-CoA + Oxaloacetate <=> Citrate. Reaction R00351 (gltA, A606_02485), as in step 1 of module M00009.
(2) Citrate <=> cis-Aconitate. Reaction R01325 (A606_05660), as in step 2 of module M00009.
(3) cis-Aconitate <=> Isocitrate. Reaction R01900 (A606_05660), as in step 2 of module M00009.
(4) Isocitrate <=> Glyoxylate. Isocitrate <=> Succinate + Glyoxylate (R00479, EC 4.1.3.1). Catalysed by isocitrate/methylisocitrate lyase: A606_10265.
(5) Acetyl-CoA + Glyoxylate <=> (S)-Malate. (S)-Malate + CoA <=> Acetyl-CoA + H2O + Glyoxylate (R00472, EC 2.3.3.9). Catalysed by malate synthase: A606_10260.
(6) (S)-Malate <=> Oxaloacetate. Reaction R00342 (A606_03520), as in step 10 of module M00009.

Purine degradation, xanthine => urea (module M00546, complete in this genome):
(1) Xanthine <=> Urate. Xanthine + NAD+ + H2O <=> Urate + NADH + H+ (R02103, EC 1.17.1.4). Catalysed by xanthine dehydrogenase small subunit: A606_10905; xanthine dehydrogenase large subunit: A606_10910.
(2) Urate <=> 5-Hydroxyisourate. Urate + NADH + H+ + Oxygen <=> 5-Hydroxyisourate + NAD+ + H2O (R09514, EC 1.14.13.113). Catalysed by FAD-dependent urate hydroxylase: A606_11085.
(3) 5-Hydroxyisourate <=> 5-Hydroxy-2-oxo-4-ureido-2,5-dihydro-1H-imidazole-5-carboxylate. 5-Hydroxyisourate + H2O <=> 5-Hydroxy-2-oxo-4-ureido-2,5-dihydro-1H-imidazole-5-carboxylate (R06601, EC 3.5.2.17). Catalysed by 5-hydroxyisourate hydrolase: A606_11130.
(4) 5-Hydroxy-2-oxo-4-ureido-2,5-dihydro-1H-imidazole-5-carboxylate <=> (S)-Allantoin. 5-Hydroxy-2-oxo-4-ureido-2,5-dihydro-1H-imidazole-5-carboxylate <=> (S)-Allantoin + CO2 (R06604, EC 4.1.1.97). Catalysed by 2-oxo-4-hydroxy-4-carboxy-5-ureidoimidazoline decarboxylase: A606_02845, A606_11135.
(5) (S)-Allantoin <=> Allantoate. (S)-Allantoin + H2O <=> Allantoate (R02425, EC 3.5.2.5). Catalysed by allantoinase: A606_11075.
(6) Allantoate <=> Urea. Allantoate + H2O <=> (S)-Ureidoglycolate + Urea (R02422, EC 3.5.3.4). Catalysed by allantoicase: A606_11080.

Ornithine biosynthesis, glutamate => ornithine (module M00028, complete in this genome):
(1) L-Glutamate <=> N-Acetyl-L-glutamate. Acetyl-CoA + L-Glutamate <=> CoA + N-Acetyl-L-glutamate (R00259, EC 2.3.1.1). Catalysed by glutamate N-acetyltransferase / amino-acid N-acetyltransferase: argJ (A606_05085); N-acetylglutamate synthase: A606_01805.
(2) N-Acetyl-L-glutamate <=> N-Acetyl-L-glutamate 5-phosphate. ATP + N-Acetyl-L-glutamate <=> ADP + N-Acetyl-L-glutamate 5-phosphate (R02649, EC 2.7.2.8). Catalysed by acetylglutamate kinase: A606_05090.
(3) N-Acetyl-L-glutamate 5-phosphate <=> N-Acetyl-L-glutamate 5-semialdehyde. N-Acetyl-L-glutamate 5-semialdehyde + Orthophosphate + NADP+ <=> N-Acetyl-L-glutamate 5-phosphate + NADPH + H+ (R03443, EC 1.2.1.38). Catalysed by N-acetyl-gamma-glutamyl-phosphate reductase: argC (A606_05080).
(4) N-Acetyl-L-glutamate 5-semialdehyde <=> N-Acetylornithine. N-Acetylornithine + 2-Oxoglutarate <=> N-Acetyl-L-glutamate 5-semialdehyde + L-Glutamate (R02283, EC 2.6.1.11). Catalysed by acetylornithine/N-succinyldiaminopimelate aminotransferase: argD.
(5) N-Acetylornithine <=> L-Ornithine. N-Acetylornithine + L-Glutamate <=> L-Ornithine + N-Acetyl-L-glutamate (R02282, EC 2.3.1.35). Catalysed by glutamate N-acetyltransferase / amino-acid N-acetyltransferase: argJ.

Guanine ribonucleotide biosynthesis, IMP => GDP,GTP (module M00050, complete in this genome):
(1) IMP <=> Xanthosine 5'-phosphate. IMP + NAD+ + H2O <=> Xanthosine 5'-phosphate + NADH + H+ (R01130, EC 1.1.1.205). Catalysed by IMP dehydrogenase: A606_09275, A606_09280.
(2) Xanthosine 5'-phosphate <=> GMP. ATP + Xanthosine 5'-phosphate + Ammonia <=> AMP + Diphosphate + GMP (R01230, EC 6.3.5.2). Catalysed by GMP synthase (glutamine-hydrolysing): guaA (A606_09255). Alternatively: ATP + Xanthosine 5'-phosphate + L-Glutamine + H2O <=> AMP + Diphosphate + GMP + L-Glutamate (R01231, EC 6.3.5.2). Catalysed by GMP synthase (glutamine-hydrolysing): guaA.
(3) GMP <=> GDP. ATP + GMP <=> ADP + GDP (R00332, EC 2.7.4.8). Catalysed by guanylate kinase: gmk (A606_05920).
(4) GDP <=> GTP. ATP + GDP <=> ADP + GTP (R00330, EC 2.7.4.6). Catalysed by nucleoside-diphosphate kinase: ndk.

Pyrimidine ribonucleotide biosynthesis, UMP => UDP/UTP,CDP/CTP (module M00052, complete in this genome):
(1) UMP <=> UDP. ATP + UMP <=> ADP + UDP (R00158, EC 2.7.4.22). Catalysed by uridylate kinase: pyrH (A606_06840).
(2) UDP <=> UTP. ATP + UDP <=> ADP + UTP (R00156, EC 2.7.4.6). Catalysed by nucleoside-diphosphate kinase: ndk.
(3) UTP <=> CTP. ATP + UTP + Ammonia <=> ADP + Orthophosphate + CTP (R00571, EC 6.3.4.2). Catalysed by CTP synthase: pyrG (A606_05180). Alternatively: ATP + UTP + L-Glutamine + H2O <=> ADP + Orthophosphate + CTP + L-Glutamate (R00573, EC 6.3.4.2). Catalysed by CTP synthase: pyrG.
(4) CTP <=> CDP. ATP + CDP <=> ADP + CTP (R00570, EC 2.7.4.6). Catalysed by nucleoside-diphosphate kinase: ndk.

Pantothenate biosynthesis, valine/L-aspartate => pantothenate (module M00119, complete in this genome):
(1) L-Valine <=> 3-Methyl-2-oxobutanoic acid. Reaction R01214 (A606_04475), as in step 5 of module M00019.
(2) 3-Methyl-2-oxobutanoic acid <=> 2-Dehydropantoate. 5,10-Methylenetetrahydrofolate + 3-Methyl-2-oxobutanoic acid + H2O <=> Tetrahydrofolate + 2-Dehydropantoate (R01226, EC 2.1.2.11). Catalysed by 3-methyl-2-oxobutanoate hydroxymethyltransferase: panB (A606_04335).
(3) 2-Dehydropantoate <=> (R)-Pantoate. (R)-Pantoate + NADP+ <=> 2-Dehydropantoate + NADPH + H+ (R02472, EC 1.1.1.169). Catalysed by 2-dehydropantoate 2-reductase: A606_05375.
(4) New starting compound: L-Aspartate <=> beta-Alanine. L-Aspartate <=> beta-Alanine + CO2 (R00489, EC 4.1.1.11, 4.1.1.15). Catalysed by aspartate 1-decarboxylase: A606_01990; glutamate decarboxylase: A606_11225.
(5) (R)-Pantoate + beta-Alanine <=> Pantothenate. ATP + (R)-Pantoate + beta-Alanine <=> AMP + Diphosphate + Pantothenate (R02473, EC 6.3.2.1). Catalysed by pantoate--beta-alanine ligase: panC (A606_01985).

Coenzyme A biosynthesis, pantothenate => CoA (module M00120, complete in this genome):
(1) Pantothenate <=> D-4'-Phosphopantothenate. ATP + Pantothenate <=> ADP + D-4'-Phosphopantothenate (R03018, EC 2.7.1.33). Catalysed by type I pantothenate kinase: A606_07880.
(2) D-4'-Phosphopantothenate <=> (R)-4'-Phosphopantothenoyl-L-cysteine. CTP + D-4'-Phosphopantothenate + L-Cysteine <=> CMP + Diphosphate + (R)-4'-Phosphopantothenoyl-L-cysteine (R04231, EC 6.3.2.5). Catalysed by phosphopantothenoylcysteine decarboxylase / phosphopantothenate---cysteine ligase: A606_05910.
(3) (R)-4'-Phosphopantothenoyl-L-cysteine <=> Pantetheine 4'-phosphate. (R)-4'-Phosphopantothenoyl-L-cysteine <=> Pantetheine 4'-phosphate + CO2 (R03269, EC 4.1.1.36). Catalysed by phosphopantothenoylcysteine decarboxylase / phosphopantothenate---cysteine ligase: A606_05910.
(4) Pantetheine 4'-phosphate <=> Dephospho-CoA. ATP + Pantetheine 4'-phosphate <=> Diphosphate + Dephospho-CoA (R03035, EC 2.7.7.3). Catalysed by pantetheine-phosphate adenylyltransferase: coaD (A606_07000).
(5) Dephospho-CoA <=> CoA. ATP + Dephospho-CoA <=> ADP + CoA (R00130, EC 2.7.1.24). Catalysed by dephospho-CoA kinase: A606_05015.

Betaine degradation, bacteria, betaine => pyruvate (module M00975, complete in this genome):
(1) Betaine <=> N,N-Dimethylglycine. Betaine + NADH + H+ + Oxygen <=> N,N-Dimethylglycine + NAD+ + Formaldehyde + H2O (R13016, EC 1.14.13.251). Catalysed by glycine betaine monooxygenase A: A606_08180; glycine betaine monooxygenase B: A606_08185.
(2) N,N-Dimethylglycine <=> Sarcosine. N,N-Dimethylglycine + Tetrahydrofolate + Oxygen <=> Sarcosine + 5,10-Methylenetetrahydrofolate + Hydrogen peroxide (R01564, EC 1.5.3.10). Catalysed by dimethylglycine oxidase: A606_08170.
(3) Sarcosine <=> Glycine. Sarcosine + H2O + Oxygen <=> Glycine + Formaldehyde + Hydrogen peroxide (R00610, EC 1.5.3.1). Catalysed by sarcosine oxidase: A606_04025, solA (A606_08160).
(4) Glycine <=> L-Serine. 5,10-Methylenetetrahydrofolate + Glycine + H2O <=> Tetrahydrofolate + L-Serine (R00945, EC 2.1.2.1). Catalysed by glycine hydroxymethyltransferase: glyA (A606_07875).
(5) L-Serine <=> Pyruvate. L-Serine <=> Pyruvate + Ammonia (R00220, EC 4.3.1.17, 4.3.1.19). Catalysed by L-serine dehydratase: A606_08195; threonine dehydratase: A606_07280.

Galactofuranan biosynthesis, decaprenyl phosphate + UDP-GlcNAc (+ dTDP-Rha/UDP-Galf) => GL-5 (module M00888, complete in this genome):
(1) Decaprenol phosphate + UDP-N-acetyl-D-glucosamine <=> GlcNAc-pyrophosphoryldecaprenol. UDP-N-acetyl-D-glucosamine + Decaprenol phosphate <=> UMP + GlcNAc-pyrophosphoryldecaprenol (R12075, EC 2.7.8.35). Catalysed by UDP-GlcNAc:undecaprenyl-phosphate/decaprenyl-phosphate GlcNAc-1-phosphate transferase: A606_07415.
(2) GlcNAc-pyrophosphoryldecaprenol + dTDP-L-rhamnose <=> Rhamnosyl-N-acetyl-glucosaminyl-decaprenyl diphosphate. dTDP-L-rhamnose + GlcNAc-pyrophosphoryldecaprenol <=> dTDP + Rhamnosyl-N-acetyl-glucosaminyl-decaprenyl diphosphate (R12077, EC 2.4.1.289). Catalysed by N-acetylglucosaminyl-diphospho-decaprenol L-rhamnosyltransferase: A606_08780.
(3) Rhamnosyl-N-acetyl-glucosaminyl-decaprenyl diphosphate + UDP-alpha-D-galactofuranose <=> Glycolipid 3. UDP-alpha-D-galactofuranose + Rhamnosyl-N-acetyl-glucosaminyl-decaprenyl diphosphate <=> UDP + Glycolipid 3 (R12078, EC 2.4.1.287). Catalysed by rhamnopyranosyl-N-acetylglucosaminyl-diphospho-decaprenol beta-1,3/1,4-galactofuranosyltransferase: A606_00605.
(4) Glycolipid 3 <=> Glycolipid 4. UDP-alpha-D-galactofuranose + Glycolipid 3 <=> UDP + Glycolipid 4 (R12079, EC 2.4.1.287). Catalysed by rhamnopyranosyl-N-acetylglucosaminyl-diphospho-decaprenol beta-1,3/1,4-galactofuranosyltransferase: A606_00605.
